One subsystem of blankName (QuantitativeBiology/ai-hackathon-humangem), a genome-scale metabolic model of Homo sapiens: 32 reactions and 15 genes.

1. MAR02305, EC 2.3.1.199
   H+ + malonyl-CoA + oleoyl-CoA -> 3-oxo-11-cis-eicosenoyl-CoA + CO2 + CoA  (cytosol)
   Genes: ELOVL5 or ELOVL1 or ELOVL4 or ELOVL3 or ELOVL7 or ELOVL6 or ELOVL2
   Evidence: PMID 10970790
   MetaNetX MNXR103830

2. MAR02307, EC 1.1.1.330
   3-oxo-11-cis-eicosenoyl-CoA + H+ + NADPH -> 3(S)-hydroxy-11-cis-eicosenoyl-CoA + NADP+  (cytosol)
   Genes: HSD17B12
   Evidence: PMID 10970790
   MetaNetX MNXR103833

3. MAR02309, EC 4.2.1.134
   3(S)-hydroxy-11-cis-eicosenoyl-CoA -> H2O + trans,cis-2,11-eicosadienoyl-CoA  (cytosol)
   Genes: HACD3 or HIGD2A or HACD1 or HACD4 or HACD2
   Evidence: PMID 10970790
   MetaNetX MNXR103834

4. MAR02311, EC 1.3.1.93
   H+ + NADPH + trans,cis-2,11-eicosadienoyl-CoA -> (11Z)-eicosenoyl-CoA + NADP+  (cytosol)
   Genes: TECR or TECRL
   Evidence: PMID 10970790
   MetaNetX MNXR103835

5. MAR02315, EC 2.3.1.199
   (11Z)-eicosenoyl-CoA + H+ + malonyl-CoA -> 3-oxo-13cis-docosenoyl-CoA + CO2 + CoA  (cytosol)
   Genes: ELOVL5 or ELOVL1 or ELOVL4 or ELOVL3 or ELOVL7 or ELOVL6 or ELOVL2
   Evidence: PMID 10970790
   MetaNetX MNXR103831

6. MAR02317, EC 1.1.1.330
   3-oxo-13cis-docosenoyl-CoA + H+ + NADPH -> 3(S)-hydroxy-13-cis-docosenoyl-CoA + NADP+  (cytosol)
   Genes: HSD17B12
   Evidence: PMID 10970790
   MetaNetX MNXR103836

7. MAR02319, EC 4.2.1.134
   3(S)-hydroxy-13-cis-docosenoyl-CoA -> H2O + trans,cis-2,13-docosadienoyl-CoA  (cytosol)
   Genes: HACD3 or HIGD2A or HACD1 or HACD4 or HACD2
   Evidence: PMID 10970790
   MetaNetX MNXR103837

8. MAR02321, EC 1.3.1.93
   H+ + NADPH + trans,cis-2,13-docosadienoyl-CoA -> (13Z)-docosenoyl-CoA + NADP+  (cytosol)
   Genes: TECR or TECRL
   Evidence: PMID 10970790
   MetaNetX MNXR103838

9. MAR02324, EC 2.3.1.199
   (13Z)-docosenoyl-CoA + H+ + malonyl-CoA -> 3-oxo-cis-15-tetracosaenoyl-CoA + CO2 + CoA  (cytosol)
   Genes: ELOVL5 or ELOVL1 or ELOVL4 or ELOVL3 or ELOVL7 or ELOVL6 or ELOVL2
   Evidence: PMID 10970790
   MetaNetX MNXR103832

10. MAR02326, EC 1.1.1.330
   3-oxo-cis-15-tetracosaenoyl-CoA + H+ + NADPH -> 3(S)-hydroxy-cis-15-tetracosaenoyl-CoA + NADP+  (cytosol)
   Genes: HSD17B12
   Evidence: PMID 10970790
   MetaNetX MNXR103840

11. MAR02328, EC 4.2.1.134
   3(S)-hydroxy-cis-15-tetracosaenoyl-CoA -> H2O + trans,cis-2,15-tetracosadienoyl-CoA  (cytosol)
   Genes: HACD3 or HIGD2A or HACD1 or HACD4 or HACD2
   Evidence: PMID 10970790
   MetaNetX MNXR103841

12. MAR02330, EC 1.3.1.93
   H+ + NADPH + trans,cis-2,15-tetracosadienoyl-CoA -> (15Z)-tetracosenoyl-CoA + NADP+  (cytosol)
   Genes: TECR or TECRL
   Evidence: PMID 10970790
   MetaNetX MNXR103842

13. MAR02332, EC 2.3.1.199
   (15Z)-tetracosenoyl-CoA + H+ + malonyl-CoA -> 3-oxo-hexacosenoyl-CoA + CO2 + CoA  (cytosol)
   Genes: ELOVL5 or ELOVL1 or ELOVL4 or ELOVL3 or ELOVL7 or ELOVL6 or ELOVL2
   Evidence: PMID 10970790

14. MAR02334, EC 1.1.1.330
   3-oxo-hexacosenoyl-CoA + H+ + NADPH -> 3(S)-hydroxy-hexacosenoyl-CoA + NADP+  (cytosol)
   Genes: HSD17B12
   Evidence: PMID 10970790

15. MAR02336, EC 4.2.1.134
   3(S)-hydroxy-hexacosenoyl-CoA -> H2O + trans,cis-2,17-hexacosadienoyl-CoA  (cytosol)
   Genes: HACD3 or HIGD2A or HACD1 or HACD4 or HACD2
   Evidence: PMID 10970790

16. MAR02338, EC 1.3.1.93
   H+ + NADPH + trans,cis-2,17-hexacosadienoyl-CoA -> hexacosenoyl-CoA + NADP+  (cytosol)
   Genes: TECR or TECRL
   Evidence: PMID 10970790

17. MAR02342, EC 2.3.1.199
   cis-vaccenoyl-CoA + H+ + malonyl-CoA -> 3-oxo-13-cis-eicosenoyl-CoA + CO2 + CoA  (cytosol)
   Genes: ELOVL5 or ELOVL1 or ELOVL4 or ELOVL3 or ELOVL7 or ELOVL6 or ELOVL2
   Evidence: PMID 10970790

18. MAR02343, EC 1.1.1.330
   3-oxo-13-cis-eicosenoyl-CoA + H+ + NADPH -> 3(S)-hydroxy-13-cis-eicosenoyl-CoA + NADP+  (cytosol)
   Genes: HSD17B12
   Evidence: PMID 10970790

19. MAR02344, EC 4.2.1.134
   3(S)-hydroxy-13-cis-eicosenoyl-CoA -> H2O + trans,cis-2,13-eicosadienoyl-CoA  (cytosol)
   Genes: HACD3 or HIGD2A or HACD1 or HACD4 or HACD2
   Evidence: PMID 10970790

20. MAR02345, EC 1.3.1.93
   H+ + NADPH + trans,cis-2,13-eicosadienoyl-CoA -> (13Z)-eicosenoyl-CoA + NADP+  (cytosol)
   Genes: TECR or TECRL
   Evidence: PMID 10970790

21. MAR02347, EC 2.3.1.199
   (7Z)-octadecenoyl-CoA + H+ + malonyl-CoA -> 3-oxo-9-cis-eicosenoyl-CoA + CO2 + CoA  (cytosol)
   Genes: ELOVL5 or ELOVL1 or ELOVL4 or ELOVL3 or ELOVL7 or ELOVL6 or ELOVL2
   Evidence: PMID 10970790

22. MAR02348, EC 1.1.1.330
   3-oxo-9-cis-eicosenoyl-CoA + H+ + NADPH -> 3(S)-hydroxy-9-cis-eicosenoyl-CoA + NADP+  (cytosol)
   Genes: HSD17B12
   Evidence: PMID 10970790

23. MAR02349, EC 4.2.1.134
   3(S)-hydroxy-9-cis-eicosenoyl-CoA -> H2O + trans,cis-2,9-eicosadienoyl-CoA  (cytosol)
   Genes: HACD3 or HIGD2A or HACD1 or HACD4 or HACD2
   Evidence: PMID 10970790

24. MAR02350, EC 1.3.1.93
   H+ + NADPH + trans,cis-2,9-eicosadienoyl-CoA -> 9-eicosenoyl-CoA + NADP+  (cytosol)
   Genes: TECR or TECRL
   Evidence: PMID 10970790

25. MAR02353, EC 2.3.1.199
   9-eicosenoyl-CoA + H+ + malonyl-CoA -> 3-oxo-11cis-docosenoyl-CoA + CO2 + CoA  (cytosol)
   Genes: ELOVL5 or ELOVL1 or ELOVL4 or ELOVL3 or ELOVL7 or ELOVL6 or ELOVL2
   Evidence: PMID 10970790

26. MAR02354, EC 1.1.1.330
   3-oxo-11cis-docosenoyl-CoA + H+ + NADPH -> 3(S)-hydroxy-11-cis-docosenoyl-CoA + NADP+  (cytosol)
   Genes: HSD17B12
   Evidence: PMID 10970790

27. MAR02355, EC 4.2.1.134
   3(S)-hydroxy-11-cis-docosenoyl-CoA -> H2O + trans,cis-2,11-docosadienoyl-CoA  (cytosol)
   Genes: HACD3 or HIGD2A or HACD1 or HACD4 or HACD2
   Evidence: PMID 10970790

28. MAR02356, EC 1.3.1.93
   H+ + NADPH + trans,cis-2,11-docosadienoyl-CoA -> (11Z)-docosenoyl-CoA + NADP+  (cytosol)
   Genes: TECR or TECRL
   Evidence: PMID 10970790

29. MAR02361, EC 2.3.1.199
   (6Z,9Z)-octadecadienoyl-CoA + H+ + malonyl-CoA -> 3-oxo-eicosadienoyl-CoA + CO2 + CoA  (cytosol)
   Genes: ELOVL5 or ELOVL1 or ELOVL4 or ELOVL3 or ELOVL7 or ELOVL6 or ELOVL2
   Evidence: PMID 10970790

30. MAR02362, EC 1.1.1.330
   3-oxo-eicosadienoyl-CoA + H+ + NADPH -> 3(S)-hydroxy-3-oxo-eicosadienoyl-CoA + NADP+  (cytosol)
   Genes: HSD17B12
   Evidence: PMID 10970790

31. MAR02363, EC 4.2.1.134
   3(S)-hydroxy-3-oxo-eicosadienoyl-CoA -> H2O + trans,cis-2,8,11-eicosatrienoyl-CoA  (cytosol)
   Genes: HACD3 or HIGD2A or HACD1 or HACD4 or HACD2
   Evidence: PMID 10970790

32. MAR02364, EC 1.3.1.93
   H+ + NADPH + trans,cis-2,8,11-eicosatrienoyl-CoA -> (8Z,11Z)-eicosadienoyl-CoA + NADP+  (cytosol)
   Genes: TECR or TECRL
   Evidence: PMID 10970790

Subsystem: Fatty acid biosynthesis (unsaturated)